Tryptophan metabolism in Arabidopsis thaliana
Subsystem of AraGEM (desmondlun/MOST), a genome-scale metabolic model of Arabidopsis thaliana. It holds 20 reactions and 43 genes.

reaction | equation | compartment | EC | gene rule | PMID
acetyl-CoA C-acyltransferase, putative / 3-ketoacyl-CoA thiolase, putative | 2 Acetyl-CoA ⇌ CoA_c + Acetoacetyl-CoA | cytosol | 2.3.1.16, 2.3.1.9 | PKT4 [AT1G04710] or PKT3 [AT2G33150] or ACAT2 [AT5G48230] or KAT5 [AT5G48880] | -
2-oxoglutarate dehydrogenase E1 component, putative / oxoglutarate decarboxylase, putative / alpha-ketoglutaric dehydrogenase, putative | 2-Oxoadipate + CoA_c + NAD+ → Glutaryl-CoA + CO2_c + NADH + H+_c | cytosol | 1.8.1.4, 2.3.1.61 | mtLPD1 [AT1G48030] or LPD1 [AT3G16950] or mtLPD2 [AT3G17240] or AT4G16155 or AT4G26910 or AT5G55070 | -
short-chain acyl-CoA oxidase | Glutaryl-CoA + Acceptor → Crotonoyl-CoA + Reduced acceptor + CO2_c | cytosol | 1.3.99.7 | - | -
acetyl-CoA C-acyltransferase, putative / 3-ketoacyl-CoA thiolase, putative | 2 Acetyl-CoA ⇌ CoA_m + Acetoacetyl-CoA | mitochondrion | 2.3.1.9 | ACAT2 [AT5G48230] | -
acetyl-CoA C-acyltransferase, putative / 3-ketoacyl-CoA thiolase, putative | 2 Acetyl-CoA ⇌ CoA + Acetoacetyl-CoA | plastid | 2.3.1.9 | ACAT2 [AT5G48230] | -
acetyl-CoA C-acyltransferase, putative / 3-ketoacyl-CoA thiolase, putative | 2 Acetyl-CoA ⇌ CoA_x + Acetoacetyl-CoA | peroxisome | 2.3.1.9 | ACAT2 [AT5G48230] | -
copper amine oxidase, putative | Tryptamine + H2O_c + Oxygen_c → Indole-3-acetaldehyde + NH3_c + H2O2 | cytosol | 1.4.3.22, 1.4.3.4 | - | -
aldehyde dehydrogenase, mitochondrial (ALDH3) | Indole-3-acetaldehyde + NAD+ + H2O_c → Indole-3-acetate + NADH + H+_c | cytosol | 1.2.1.3 | ALDH2B7 [AT1G23800] or ALDH7B4 [AT1G54100] or ALDH2B4 [AT3G48000] or ALDH3I1 [AT4G34240] | -
catalase 3 (SEN2) | 2 3-Hydroxyanthranilate + 2 Oxygen_c → Cinnavalininate + 2 H2O2 | cytosol | 1.11.1.6 | CAT3 [AT1G20620] or CAT1 [AT1G20630] or CAT2 [AT4G35090] | -
protein arginine N-methyltransferase family protein | 3-Hydroxyanthranilate + Activated methyl group → 3-Methoxyanthranilate | cytosol | 2.1.1.- | AT1G50000 or PRMT1A [AT2G19670] or DIM1A [AT2G47420] or AT3G13180 or PRMT6 [AT3G20020] or AT3G27180 or PRMT7 [AT4G16570] or PRMT11 [AT4G29510] or AT5G57300 or DIM1B [AT5G66360] | -
protein arginine N-methyltransferase family protein | 3-(2-Aminoethyl)-1H-indol-5-ol + Activated methyl group → 5-Methoxytryptamine | cytosol | 2.1.1.- | AT1G50000 or PRMT1A [AT2G19670] or DIM1A [AT2G47420] or AT3G13180 or PRMT6 [AT3G20020] or AT3G27180 or PRMT7 [AT4G16570] or PRMT11 [AT4G29510] or AT5G57300 or DIM1B [AT5G66360] | -
enoyl-CoA hydratase/isomerase family protein | Crotonoyl-CoA + H2O_x ⇌ (S)-3-Hydroxybutanoyl-CoA | peroxisome | 4.2.1.17 | MFP2 [AT3G06860] or ECHIA [AT4G16210] or AT4G16800 or AIM1 [AT4G29010] | -
tRNA synthetase class I (W and Y) family protein | ATP_c + L-Tryptophan + tRNA(Trp)_c → AMP_c + Pyrophosphate_c + L-Tryptophanyl-tRNA(Trp)_c | cytosol | 6.1.1.2 | AT3G04600 | -
protein arginine N-methyltransferase family protein | Xanthurenic acid → 8-Methoxykynurenate | cytosol | 2.1.1.- | AT1G50000 or PRMT1A [AT2G19670] or DIM1A [AT2G47420] or AT3G13180 or PRMT6 [AT3G20020] or AT3G27180 or PRMT7 [AT4G16570] or PRMT11 [AT4G29510] or AT5G57300 or DIM1B [AT5G66360] | -
glycosyl hydrolase family 1 protein | Glucobrassicin + H2O_c → 3-Indoleacetonitrile + D-Glucose + Sulfate_c + Sulfur | cytosol | 3.2.1.147 | BGLU28 [AT2G44460] or BGLU29 [AT2G44470] or PEN2 [AT2G44490] | -
nitrilase 2 (NIT2) | 3-Indoleacetonitrile + 2 H2O_c → Indole-3-acetate + NH3_c | cytosol | 3.5.5.1 | NIT2 [AT3G44300] or NIT3 [AT3G44320] or NIT4 [AT5G22300] | -
2,3-biphosphoglycerate-independent phosphoglycerate mutase family protein / phosphoglyceromutase family protein | 3-Hydroxy-L-kynurenine → 3-Hydroxykynurenamine + CO2_c | cytosol | 4.1.1.- | AT4G09520 | -
aldehyde dehydrogenase, mitochondrial (ALDH3) | 5-Hydroxyindoleacetaldehyde + NAD+ + H2O_c → 5-Hydroxyindoleacetate + H+_c + NADH | cytosol | 1.2.1.3 | ALDH2B7 [AT1G23800] or ALDH7B4 [AT1G54100] or ALDH2B4 [AT3G48000] or ALDH3I1 [AT4G34240] | -
RUB1-conjugating enzyme, putative | 5-Hydroxyindoleacetate → 5-Hydroxyindoleacetylglycine | cytosol | 6.3.2.- | - | -
isoflavone reductase, putative | 5-(3'-Carboxy-3'-oxopropenyl)-4,6-dihydroxypicolinate + NADPH → 5-(3'-Carboxy-3'-oxopropyl)-4,6-dihydroxypicolinate + NADP+ | cytosol | 1.3.1.- | AT1G74470 or AT1G75280 or CER10 [AT3G55360] or PRR2 [AT4G13660] | -